Membrane bioenergetics in an organism or community that the file does not name
Subsystem of B2M06 (sirno/niche_expansion_data), a genome-scale metabolic model of an organism or community that the file does not name. It holds 4 reactions and 4 genes.
The model file names no subsystems; reactions are grouped by the subsystem or pathway that their identifiers have in BiGG, VMH, KEGG or MetaCyc, so a group may be only a fragment of its pathway.

reaction | equation | compartment | EC | gene rule | PMID
CYTB_B2: Menaquinol oxidase  71 protons | 2 H+ [cytosol] + 0.5 O2 [cytosol] + Menaquinol 7 [cytosol] -> H2O [cytosol] + 2 H+ [extracellular space] + Menaquinone 7 [cytosol] | several | - | SEED_fig_6666666_289159_peg_54 | -
NADH4: NADH dehydrogenase  Menaquinone 7  no proton | H+ + NADH + Menaquinone 7 -> NAD+ + Menaquinol 7 | cytosol | - | SEED_fig_6666666_289159_peg_1827 | -
CYTB_B3: Menauinol oxidase  72 protons | 4 H+ [cytosol] + 0.5 O2 [cytosol] + Menaquinol 7 [cytosol] -> H2O [cytosol] + 4 H+ [extracellular space] + Menaquinone 7 [cytosol] | several | - | SEED_fig_6666666_289159_peg_1441 | -
NTR3B: Nitrate reductase | 2 H+ [cytosol] + Nitrate [cytosol] + Menaquinol 7 [cytosol] -> H2O [cytosol] + Nitrite [cytosol] + 2 H+ [extracellular space] + Menaquinone 7 [cytosol] | several | - | SEED_fig_6666666_289159_peg_2303 | -